One subsystem of AGORA2 Staphylococcus aureus subsp aureus 091751, a genome-scale metabolic model of Staphylococcus aureus subsp aureus 091751, version 2.01: 24 reactions and 11 genes.

reaction | equation | compartment | EC | gene rule | PMID
Hydroxybenzoate octaprenyltransferase | 4-hydroxybenzoate + all-trans-Octaprenyl diphosphate -> 3-Octaprenyl-4-hydroxybenzoate + Diphosphate | cytosol | 2.5.1.39 | - | -
Octaprenyl-hydroxybenzoate decarboxylase | 3-Octaprenyl-4-hydroxybenzoate + H+ -> 2-Octaprenylphenol + CO2 | cytosol | 4.1.1.- | - | -
2-Octaprenylphenol hydroxylase (anaerobic) | 2-Octaprenylphenol + 2 ATP + 3 H2O + NAD+ -> 2-Octaprenyl-6-hydroxyphenol + 2 ADP + 3 H+ + NADH + 2 phosphate | cytosol | - | - | -
2-octaprenyl-6-hydroxyphenol methylase | 2-Octaprenyl-6-hydroxyphenol + S-Adenosyl-L-methionine -> 2-Octaprenyl-6-methoxyphenol + S-Adenosyl-L-homocysteine + H+ | cytosol | 2.1.1.222, 2.1.1.64 | - | -
2-octaprenyl-6-methoxyphenol hydroxylase (anaerobic) | 2-Octaprenyl-6-methoxyphenol + 2 ATP + 3 H2O + NAD+ -> 2-Octaprenyl-6-methoxy-1,4-benzoquinol + 2 ADP + 3 H+ + NADH + 2 phosphate | cytosol | 1.14.13.- | - | -
2-Octaprenyl-6-methoxy-benzoquinol methylase | 2-Octaprenyl-6-methoxy-1,4-benzoquinol + S-Adenosyl-L-methionine -> 2-Octaprenyl-3-methyl-6-methoxy- 1,4-benzoquinol + S-Adenosyl-L-homocysteine + H+ | cytosol | 2.1.1.201 | - | -
2-Octaprenyl-3-methyl-6-methoxy-1,4-benzoquinol hydroxylase (anaerobic) | 2-Octaprenyl-3-methyl-6-methoxy- 1,4-benzoquinol + 2 ATP + 3 H2O + NAD+ -> 2-Octaprenyl-3-methyl-5-hydroxy-6-methoxy-1,4-benzoquinol + 2 ADP + 3 H+ + NADH + 2 phosphate | cytosol | 1.14.13.- | - | -
3-Dimethylubiquinonol 3-methyltransferase | 2-Octaprenyl-3-methyl-5-hydroxy-6-methoxy-1,4-benzoquinol + S-Adenosyl-L-methionine -> S-Adenosyl-L-homocysteine + H+ + Ubiquinol-8 | cytosol | 2.1.1.64 | - | -
S-adenosylmethione,2-demthylmenaquinone methyltransferase (menaquinone 7) | S-Adenosyl-L-homocysteine + Menaquinol 7 + NADP+ -> 2-Demethylmenaquinone 7 + S-Adenosyl-L-methionine + NADPH | cytosol | - | - | -
1,4-dihydroxy-2-naphthoate polyprenyltransferase | 2-Demethylmenaquinone 7 + CO2 + NADH + Diphosphate -> 1,4-Dihydroxy-2-naphthoate + all-trans-Heptaprenyl diphosphate + NAD+ | cytosol | 2.5.1.74 | - | -
1,4-dihydroxy-2-naphthoate octaprenyltransferase | 1,4-Dihydroxy-2-naphthoate + all-trans-Octaprenyl diphosphate -> 2-Demethylmenaquinone 8 + CO2 + H+ + Diphosphate | cytosol | - | 1137129.3.1903.peg | -
S-adenosylmethione:2-demthylmenaquinone methyltransferase (menaquinone 8) | 2-Demethylmenaquinone 8 + S-Adenosyl-L-methionine <-> S-Adenosyl-L-homocysteine + H+ + Menaquinone 8 | cytosol | - | 1137129.3.4.peg or 1137129.3.684.peg | -
1,4-dihydroxy-2-naphthoate octaprenyltransferase | 1,4-Dihydroxy-2-naphthoate + H+ + all-trans-Octaprenyl diphosphate -> 2-Demethylmenaquinol 8 + CO2 + Diphosphate | cytosol | 2.5.1.74 | - | -
S-adenosylmethione:2-demthylmenaquinole methyltransferase (menaquinone 8) | 2-Demethylmenaquinol 8 + S-Adenosyl-L-methionine -> S-Adenosyl-L-homocysteine + H+ + Menaquinol 8 | cytosol | 2.1.1.163 | - | -
2 succinyl 6 hydroxy 2 4 cyclohexadiene 1 carboxylate synthase | 2-Oxoglutarate + H+ + Isochorismate <-> 2-Succinyl-6-hydroxy-2,4-cyclohexadiene-1-carboxylate + CO2 + Pyruvate | cytosol | 4.2.99.20, 2.2.1.9 | - | -
O-succinylbenzoate-CoA synthase | 2-Succinyl-6-hydroxy-2,4-cyclohexadiene-1-carboxylate -> H2O + o-Succinylbenzoate | cytosol | 4.2.1.- | 1137129.3.2196.peg | -
o-succinylbenzoate-CoA ligase | ATP + CoA + o-Succinylbenzoate -> AMP + Diphosphate + O-Succinylbenzoyl-CoA | cytosol | 6.2.1.26 | 1137129.3.2195.peg | -
1,4-dihydroxy-2-naphthoyl-CoA synthase | H+ + O-Succinylbenzoyl-CoA -> 1,4-Dihydroxy-2-naphthoyl-CoA + H2O | cytosol | - | S091751_RS13880 | -
1,4-dihydroxy-2-naphthoyl-CoA hydrolase | 1,4-Dihydroxy-2-naphthoyl-CoA + H2O -> CoA + 1,4-Dihydroxy-2-naphthoate + H+ | cytosol | - | 1137129.3.324.peg | -
naphthoate synthase | O-Succinylbenzoyl-CoA -> CoA + 1,4-Dihydroxy-2-naphthoate | cytosol | 4.1.3.36 | 1137129.3.1907.peg | -
4-hydroxybenzoate:pyruvate ligase, reversible | 4-hydroxybenzoate + Pyruvate <-> chorismate | cytosol | - | - | -
isochorismate synthase | chorismate <-> Isochorismate | cytosol | 5.4.99.6 | 1137129.3.1904.peg | -
2-succinyl-5-enolpyruvyl-6-hydroxy-3-cyclohexene-1-carboxylic-acid synthase | 2-Oxoglutarate + H+ + Isochorismate -> 2-Succinyl-5-enolpyruvyl-6-hydroxy-3-cyclohexene-1-carboxylate + CO2 | cytosol | 2.2.1.9 | 1137129.3.1905.peg | -
2-succinyl-6-hydroxy-2,4-cyclohexadiene-1-carboxylate synthase | 2-Succinyl-5-enolpyruvyl-6-hydroxy-3-cyclohexene-1-carboxylate -> 2-Succinyl-6-hydroxy-2,4-cyclohexadiene-1-carboxylate + Pyruvate | cytosol | 4.2.99.20 | 1137129.3.1906.peg | -

Subsystem: Ubiquinone and other terpenoid-quinone biosynthesis